Linoleic acid metabolism in Cronobacter sakazakii ES15
Subsystem of Path2Models BMID000000142503, a genome-scale metabolic model of Cronobacter sakazakii ES15. It holds 2 reactions and 2 genes.
The model assigns no subsystems; reactions are grouped by the KEGG pathway of their KEGG reaction, so a group may be only a fragment of its pathway. Arrows are two-way because the pipeline did not curate directions.

- 2 H2O + gamma-linolenate + an oxidized electron acceptor ⇌ AH2 + linoleate + dioxygen in the intracellular. Linoleoyl-CoA,hydrogen-donor:oxygen oxidoreductase (EC 1.14.19.-, 1.14.19.3), encoded by ES15_1652.
- linoleate + 1-acylglycerophosphocholine ⇌ a 1,2-diacyl-sn-glycero-3-phosphocholine + H2O in the intracellular. Phosphatidylcholine 2-acylhydrolase (EC 3.1.1.4), encoded by ES15_3670.

Genes: ES15_3670, ES15_1652